Pathway: Microbial metabolism in diverse environments - Pseudomonas sp. HN11
KEGG pathway pshn01120
Organism: Pseudomonas sp. HN11 (Prokaryotes > Bacteria > other Gammaproteobacteria > Pseudomonas)
Projected from a reference pathway through KEGG orthologs, so not all of it need apply to this organism.
Only part of this genome's gene assignments is listed here.
Class: Pathway map

Pentose phosphate pathway, oxidative phase, glucose-6P => ribulose-5P (module M00006, complete in this genome)
(1) beta-D-Glucose 6-phosphate <=> D-Glucono-1,5-lactone 6-phosphate. beta-D-Glucose 6-phosphate + NADP+ <=> D-Glucono-1,5-lactone 6-phosphate + NADPH + H+ (R02736, EC 1.1.1.363, 1.1.1.49). Catalysed by glucose-6-phosphate 1-dehydrogenase: zwf (LVW35_12120), zwf (LVW35_22555). Alternatively: beta-D-Glucose 6-phosphate + NAD+ <=> D-Glucono-1,5-lactone 6-phosphate + NADH + H+ (R10907, EC 1.1.1.363). Catalysed by glucose-6-phosphate 1-dehydrogenase: zwf.
(2) D-Glucono-1,5-lactone 6-phosphate <=> 6-Phospho-D-gluconate. D-Glucono-1,5-lactone 6-phosphate + H2O <=> 6-Phospho-D-gluconate (R02035, EC 3.1.1.31). Catalysed by 6-phosphogluconolactonase: pgl (LVW35_22550).
(3) 6-Phospho-D-gluconate <=> D-Ribulose 5-phosphate. 6-Phospho-D-gluconate + NADP+ <=> D-Ribulose 5-phosphate + CO2 + NADPH + H+ (R01528, EC 1.1.1.44). Catalysed by 6-phosphogluconate dehydrogenase: gnd (LVW35_12115). Alternatively: 6-Phospho-D-gluconate + NAD+ <=> D-Ribulose 5-phosphate + CO2 + NADH + H+ (R10221, EC 1.1.1.343). Catalysed by 6-phosphogluconate dehydrogenase: gnd.

Catechol ortho-cleavage, catechol => 3-oxoadipate (module M00568, partly present)
(1) Catechol <=> cis,cis-Muconate. Catechol + Oxygen <=> cis,cis-Muconate (R00817, EC 1.13.11.1). Catalysed by catechol 1,2-dioxygenase: catA (LVW35_24105).
(2) cis,cis-Muconate <=> (S)-5-Oxo-2,5-dihydrofuran-2-acetate. Reaction R06989.
(3) (S)-5-Oxo-2,5-dihydrofuran-2-acetate <=> 2-Oxo-2,3-dihydrofuran-5-acetate (R06990, EC 5.3.3.4). Catalysed by muconolactone D-isomerase: catC (LVW35_24110).
(4) 2-Oxo-2,3-dihydrofuran-5-acetate <=> 3-Oxoadipate. 2-Oxo-2,3-dihydrofuran-5-acetate + H2O <=> 3-Oxoadipate (R02991, EC 3.1.1.24). Catalysed by 3-oxoadipate enol-lactonase: pcaD (LVW35_06635).

Further reactions
  Acetyl-CoA <=> Malonyl-CoA. ATP + Acetyl-CoA + HCO3- <=> ADP + Orthophosphate + Malonyl-CoA (R00742, EC 6.4.1.2). Catalysed by acetyl-CoA carboxylase, biotin carboxylase subunit: accC (LVW35_02995); acetyl-CoA carboxylase carboxyl transferase subunit beta: accD (LVW35_19000).
  3-Hydroxypropionyl-CoA <=> Propenoyl-CoA. 3-Hydroxypropionyl-CoA <=> Propenoyl-CoA + H2O (R03045, EC 4.2.1.17). Catalysed by 3-hydroxyacyl-CoA dehydrogenase / enoyl-CoA hydratase / 3-hydroxybutyryl-CoA epimerase / enoyl-CoA isomerase: fadB (LVW35_07585).
  Crotonoyl-CoA <=> (S)-3-Hydroxybutanoyl-CoA. (S)-3-Hydroxybutanoyl-CoA <=> Crotonoyl-CoA + H2O (R03026, EC 4.2.1.17). Catalysed by 3-hydroxyacyl-CoA dehydrogenase / enoyl-CoA hydratase / 3-hydroxybutyryl-CoA epimerase / enoyl-CoA isomerase: fadB.
  (S)-3-Hydroxybutanoyl-CoA <=> Acetoacetyl-CoA. (S)-3-Hydroxybutanoyl-CoA + NAD+ <=> Acetoacetyl-CoA + NADH + H+ (R01975, EC 1.1.1.35). Catalysed by 3-hydroxyacyl-CoA dehydrogenase / enoyl-CoA hydratase / 3-hydroxybutyryl-CoA epimerase / enoyl-CoA isomerase: fadB.
  Acetoacetyl-CoA <=> Acetyl-CoA. 2 Acetyl-CoA <=> CoA + Acetoacetyl-CoA (R00238, EC 2.3.1.16). Catalysed by acetyl-CoA acyltransferase: LVW35_19840.
  Phosphoenolpyruvate <=> Oxaloacetate. Orthophosphate + Oxaloacetate <=> H2O + Phosphoenolpyruvate + CO2 (R00345, EC 4.1.1.31). Catalysed by phosphoenolpyruvate carboxylase: ppc (LVW35_05995).
  Pyruvate <=> Oxaloacetate. ATP + Pyruvate + HCO3- <=> ADP + Orthophosphate + Oxaloacetate (R00344, EC 6.4.1.1). Catalysed by pyruvate carboxylase subunit B: oadA (LVW35_28550).
  Succinate <=> Succinyl-CoA. ATP + Succinate + CoA <=> ADP + Orthophosphate + Succinyl-CoA (R00405, EC 6.2.1.5). Catalysed by succinyl-CoA synthetase alpha subunit: sucD (LVW35_08755); succinyl-CoA synthetase beta subunit: sucC (LVW35_08750).
  Isocitrate <=> cis-Aconitate. Isocitrate <=> cis-Aconitate + H2O (R01900, EC 4.2.1.3). Catalysed by aconitate hydratase 2 / 2-methylisocitrate dehydratase: acnB (LVW35_13195).
  cis-Aconitate <=> Citrate. Citrate <=> cis-Aconitate + H2O (R01325, EC 4.2.1.3). Catalysed by aconitate hydratase 2 / 2-methylisocitrate dehydratase: acnB.
  Oxaloacetate + Acetyl-CoA <=> Citrate. Citrate + CoA <=> Acetyl-CoA + H2O + Oxaloacetate (R00351, EC 2.3.3.5). Catalysed by 2-methylcitrate synthase: prpC (LVW35_21465).
  2-Oxoglutarate <=> L-Glutamate. L-Glutamate + NADP+ + H2O <=> 2-Oxoglutarate + Ammonia + NADPH + H+ (R00248, EC 1.4.1.13, 1.4.1.4). Catalysed by glutamate dehydrogenase (NADP+): gdhA (LVW35_24690); glutamate synthase (NADPH) large chain: gltB (LVW35_02000).
  3-Phospho-D-glyceroyl phosphate <=> D-Glyceraldehyde 3-phosphate. D-Glyceraldehyde 3-phosphate + Orthophosphate + NAD+ <=> 3-Phospho-D-glyceroyl phosphate + NADH + H+ (R01061, EC 1.2.1.12). Catalysed by glyceraldehyde 3-phosphate dehydrogenase (phosphorylating): gap (LVW35_23135).
  D-Glyceraldehyde 3-phosphate <=> Glycerone phosphate (R01015, EC 5.3.1.1). Catalysed by triosephosphate isomerase (TIM): tpiA (LVW35_24455).
  D-Ribose 5-phosphate <=> D-Ribulose 5-phosphate (R01056, EC 5.3.1.6). Catalysed by ribose 5-phosphate isomerase A: rpiA (LVW35_27230).
  5-Carboxy-2-pentenoyl-CoA <=> (3S)-3-Hydroxyadipyl-CoA. 5-Carboxy-2-pentenoyl-CoA + H2O <=> (3S)-3-Hydroxyadipyl-CoA (R06942, EC 4.2.1.17). Catalysed by 3-hydroxyacyl-CoA dehydrogenase / enoyl-CoA hydratase / 3-hydroxybutyryl-CoA epimerase / enoyl-CoA isomerase: fadB.
  (3S)-3-Hydroxyadipyl-CoA <=> 3-Oxoadipyl-CoA. (3S)-3-Hydroxyadipyl-CoA + NAD+ <=> 3-Oxoadipyl-CoA + NADH + H+ (R06941, EC 1.1.1.35). Catalysed by 3-hydroxyacyl-CoA dehydrogenase / enoyl-CoA hydratase / 3-hydroxybutyryl-CoA epimerase / enoyl-CoA isomerase: fadB.
  3-Oxoadipyl-CoA <=> Succinyl-CoA. Succinyl-CoA + Acetyl-CoA <=> CoA + 3-Oxoadipyl-CoA (R00829, EC 2.3.1.16, 2.3.1.174). Catalysed by acetyl-CoA acyltransferase: LVW35_19840; 3-oxoadipyl-CoA thiolase: pcaF (LVW35_06610).
  Acetyl phosphate <=> Acetyl-CoA. Acetyl-CoA + Orthophosphate <=> CoA + Acetyl phosphate (R00230, EC 2.3.1.8). Catalysed by phosphate acetyltransferase: pta (LVW35_03735).
  10-Formyltetrahydrofolate <=> 5,10-Methenyltetrahydrofolate. 5,10-Methenyltetrahydrofolate + H2O <=> 10-Formyltetrahydrofolate + H+ (R01655, EC 3.5.4.9). Catalysed by methylenetetrahydrofolate dehydrogenase (NADP+) / methenyltetrahydrofolate cyclohydrolase: folD (LVW35_17655).
  5,10-Methenyltetrahydrofolate <=> 5,10-Methylenetetrahydrofolate. 5,10-Methylenetetrahydrofolate + NADP+ <=> 5,10-Methenyltetrahydrofolate + NADPH (R01220, EC 1.5.1.5). Catalysed by methylenetetrahydrofolate dehydrogenase (NADP+) / methenyltetrahydrofolate cyclohydrolase: folD.
  Maleic acid <=> Fumarate (R01087, EC 5.2.1.1). Catalysed by maleate isomerase: LVW35_15700.
  D-Galactonate <=> 2-Dehydro-3-deoxy-D-galactonate. D-Galactonate <=> 2-Dehydro-3-deoxy-D-galactonate + H2O (R03033, EC 4.2.1.6). Catalysed by galactonate dehydratase: dgoD (LVW35_00155).
  4-Phospho-L-aspartate <=> L-Aspartate 4-semialdehyde. L-Aspartate 4-semialdehyde + Orthophosphate + NADP+ <=> 4-Phospho-L-aspartate + NADPH + H+ (R02291, EC 1.2.1.11). Catalysed by aspartate-semialdehyde dehydrogenase: asd (LVW35_19025).
  6-Phospho-D-gluconate <=> 2-Dehydro-3-deoxy-6-phospho-D-gluconate. 6-Phospho-D-gluconate <=> 2-Dehydro-3-deoxy-6-phospho-D-gluconate + H2O (R02036, EC 4.2.1.12). Catalysed by phosphogluconate dehydratase: edd (LVW35_23130).
  Sulfate <=> Adenylyl sulfate. ATP + Sulfate <=> Diphosphate + Adenylyl sulfate (R00529, EC 2.7.7.4). Catalysed by bifunctional enzyme CysN/CysC: cysN (LVW35_03725); sulfate adenylyltransferase subunit 2: cysD (LVW35_03720).
  Adenylyl sulfate <=> 3'-Phosphoadenylyl sulfate. ATP + Adenylyl sulfate <=> ADP + 3'-Phosphoadenylyl sulfate (R00509, EC 2.7.1.25). Catalysed by bifunctional enzyme CysN/CysC: cysN.
  Nitrite <=> Ammonia. Ammonia + 3 NAD+ + 2 H2O <=> Nitrite + 3 NADH + 3 H+ (R00787, EC 1.7.1.15). Catalysed by nitrite reductase (NADH) large subunit: nirB (LVW35_13520).
  2-Methylcitrate <=> 2-Methyl-trans-aconitate. 2-Methylcitrate <=> 2-Methyl-trans-aconitate + H2O (R11263, EC 4.2.1.117). Catalysed by 2-methylcitrate dehydratase (2-methyl-trans-aconitate forming): acnD (LVW35_21460).
  2-Methyl-trans-aconitate <=> (Z)-But-2-ene-1,2,3-tricarboxylate (R11264, EC 5.3.3.-). Catalysed by 2-methylaconitate isomerase: prpF (LVW35_21455).
  (Z)-But-2-ene-1,2,3-tricarboxylate <=> (2S,3R)-3-Hydroxybutane-1,2,3-tricarboxylate. (2S,3R)-3-Hydroxybutane-1,2,3-tricarboxylate <=> (Z)-But-2-ene-1,2,3-tricarboxylate + H2O (R04425, EC 4.2.1.99). Catalysed by aconitate hydratase 2 / 2-methylisocitrate dehydratase: acnB.
  Glycolaldehyde <=> Glycolate. Glycolaldehyde + NAD+ + H2O <=> Glycolate + NADH + H+ (R01333, EC 1.2.1.21). Catalysed by lactaldehyde dehydrogenase / glycolaldehyde dehydrogenase: aldA (LVW35_15795).
  Fumarate + Acetoacetate <=> 4-Fumarylacetoacetate. Acetoacetate + Fumarate <=> 4-Fumarylacetoacetate + H2O (R01364, EC 3.7.1.2). Catalysed by fumarylacetoacetase: fahA (LVW35_05065).
  Pyruvate <=> Phosphoenolpyruvate. ATP + Pyruvate <=> ADP + Phosphoenolpyruvate (R00200, EC 2.7.1.40). Catalysed by pyruvate kinase: pyk (LVW35_08625), pyk (LVW35_23060).
  Phosphonoacetate <=> Acetate. Phosphonoacetate + H2O <=> Acetate + Orthophosphate (R00318, EC 3.11.1.2). Catalysed by phosphonoacetate hydrolase: phnA (LVW35_19340).
  Pyruvate <=> Acetyl-CoA. Pyruvate + CoA + NAD+ <=> Acetyl-CoA + CO2 + NADH + H+ (R00209, EC 1.2.1.104). Catalysed by pyruvate dehydrogenase E1 component: aceE (LVW35_02230), aceE (LVW35_17580); dihydrolipoyl dehydrogenase: lpdA (LVW35_08745), lpdA (LVW35_17830); pyruvate dehydrogenase E2 component (dihydrolipoyllysine-residue acetyltransferase): aceF (LVW35_02225).
  4-Methylcatechol <=> 3-Methyl-cis,cis-hexadienedioate. 4-Methylcatechol + Oxygen <=> 3-Methyl-cis,cis-hexadienedioate (R05299, EC 1.13.11.1). Catalysed by catechol 1,2-dioxygenase: catA.
  L-Glutamate <=> L-Glutamine. 2 L-Glutamate + NADP+ <=> L-Glutamine + 2-Oxoglutarate + NADPH + H+ (R00114, EC 1.4.1.13). Catalysed by glutamate synthase (NADPH) large chain: gltB.
  2-Oxoglutarate <=> Succinyl-CoA. 2-Oxoglutarate + CoA + NAD+ <=> Succinyl-CoA + CO2 + NADH + H+ (R08549, EC 1.2.1.105). Catalysed by dihydrolipoyl dehydrogenase: lpdA; 2-oxoglutarate dehydrogenase E2 component (dihydrolipoamide succinyltransferase): odhB (LVW35_08740).
  L-Glutamate <=> L-Glutamyl-tRNA(Glu). tRNA(Glu) + L-Glutamate + ATP <=> L-Glutamyl-tRNA(Glu) + Diphosphate + AMP (R05578, EC 6.1.1.17). Catalysed by glutamyl-tRNA synthetase: gltX (LVW35_19115).
  L-Glutamyl-tRNA(Glu) <=> (S)-4-Amino-5-oxopentanoate. L-Glutamyl-tRNA(Glu) + NADPH + H+ <=> (S)-4-Amino-5-oxopentanoate + tRNA(Glu) + NADP+ (R04109, EC 1.2.1.70). Catalysed by glutamyl-tRNA reductase: hemA (LVW35_03595).
  5-Aminolevulinate <=> Porphobilinogen. 2 5-Aminolevulinate <=> Porphobilinogen + 2 H2O (R00036, EC 4.2.1.24). Catalysed by porphobilinogen synthase: hemB (LVW35_09960), hemB (LVW35_27650).
  Porphobilinogen <=> Hydroxymethylbilane. 4 Porphobilinogen + H2O <=> Hydroxymethylbilane + 4 Ammonia (R00084, EC 2.5.1.61). Catalysed by hydroxymethylbilane synthase: hemC (LVW35_27735).
  Uroporphyrinogen III <=> Precorrin 2. 2 S-Adenosyl-L-methionine + Uroporphyrinogen III <=> 2 S-Adenosyl-L-homocysteine + Precorrin 2 (R03194, EC 2.1.1.107). Catalysed by uroporphyrin-III C-methyltransferase / precorrin-2 dehydrogenase / sirohydrochlorin ferrochelatase: cysG (LVW35_16630).
  Precorrin 2 <=> Sirohydrochlorin. Precorrin 2 + NAD+ <=> Sirohydrochlorin + NADH + H+ (R03947, EC 1.3.1.76). Catalysed by uroporphyrin-III C-methyltransferase / precorrin-2 dehydrogenase / sirohydrochlorin ferrochelatase: cysG.
  Isocitrate <=> Glyoxylate. Isocitrate <=> Succinate + Glyoxylate (R00479, EC 4.1.3.1). Catalysed by isocitrate/methylisocitrate lyase: aceA (LVW35_16740).
  L-Serine <=> O-Acetyl-L-serine. L-Serine + Acetyl-CoA <=> O-Acetyl-L-serine + CoA (R00586, EC 2.3.1.30). Catalysed by serine O-acetyltransferase: cysE (LVW35_23650).
  Homogentisate <=> 4-Maleylacetoacetate. Homogentisate + Oxygen <=> 4-Maleylacetoacetate (R02519, EC 1.13.11.5). Catalysed by homogentisate 1,2-dioxygenase: hmgA (LVW35_05060).
  4-Maleylacetoacetate <=> 4-Fumarylacetoacetate (R03181, EC 5.2.1.2). Catalysed by maleylacetoacetate isomerase: maiA (LVW35_05070).
  4-Hydroxybenzoate <=> Phenol. 4-Hydroxybenzoate <=> Phenol + CO2 (R01238, EC 4.1.1.61). Catalysed by flavin prenyltransferase: ubiX (LVW35_25245).
  3,4-Dihydroxybenzoate <=> 3-Carboxy-cis,cis-muconate. 3,4-Dihydroxybenzoate + Oxygen <=> 3-Carboxy-cis,cis-muconate (R01631, EC 1.13.11.3). Catalysed by protocatechuate 3,4-dioxygenase, alpha subunit: pcaG (LVW35_06620); protocatechuate 3,4-dioxygenase, beta subunit: pcaH (LVW35_06615).
  4-Hydroxybenzoate <=> 4-Hydroxybenzoyl-CoA. 4-Hydroxybenzoyl-CoA + H2O <=> 4-Hydroxybenzoate + CoA (R01301, EC 3.1.2.23). Catalysed by 4-hydroxybenzoyl-CoA thioesterase: ybgC (LVW35_22880).
  Formaldehyde <=> Formate. Formaldehyde + NAD+ + H2O <=> Formate + NADH + H+ (R00604, EC 1.2.1.46). Catalysed by glutathione-independent formaldehyde dehydrogenase: fdhA (LVW35_26325).
  3-Hydroxypimeloyl-CoA <=> 3-Oxopimeloyl-CoA. 3-Hydroxypimeloyl-CoA + NAD+ <=> 3-Oxopimeloyl-CoA + NADH + H+ (R05305, EC 1.1.1.35). Catalysed by 3-hydroxyacyl-CoA dehydrogenase / enoyl-CoA hydratase / 3-hydroxybutyryl-CoA epimerase / enoyl-CoA isomerase: fadB.
  3-Oxopimeloyl-CoA <=> Glutaryl-CoA. 3-Oxopimeloyl-CoA + CoA <=> Glutaryl-CoA + Acetyl-CoA (R05586, EC 2.3.1.16). Catalysed by acetyl-CoA acyltransferase: LVW35_19840.
  Xanthine <=> Urate. Xanthine + NAD+ + H2O <=> Urate + NADH + H+ (R02103, EC 1.17.1.4). Catalysed by xanthine dehydrogenase YagS FAD-binding subunit: LVW35_24795.
  (S)-Allantoin <=> Allantoate. (S)-Allantoin + H2O <=> Allantoate (R02425, EC 3.5.2.5). Catalysed by allantoinase: puuE (LVW35_20040).
  Allantoate <=> (S)-Ureidoglycolate + Urea. Allantoate + H2O <=> (S)-Ureidoglycolate + Urea (R02422, EC 3.5.3.4). Catalysed by allantoicase: alc (LVW35_20050).
  Urea <=> HCO3- + Ammonia. Urea + 2 H2O <=> HCO3- + 2 Ammonia (R13420, EC 3.5.1.5). Catalysed by urease subunit alpha: ureC (LVW35_02815).
  Acrylic acid <=> Propenoyl-CoA. Acetyl-CoA + Acrylic acid <=> Acetate + Propenoyl-CoA (R05509, EC 2.8.3.12). Catalysed by glutaconate CoA-transferase, subunit B: LVW35_06605.
  3'-Phosphoadenylyl sulfate <=> Adenylyl sulfate. 3'-Phosphoadenylyl sulfate + H2O <=> Adenylyl sulfate + Orthophosphate (R00508, EC 3.1.3.7). Catalysed by 3'(2'), 5'-bisphosphate nucleotidase: cysQ (LVW35_01280).
  O-Phospho-L-serine <=> L-Serine. O-Phospho-L-serine + H2O <=> L-Serine + Orthophosphate (R00582, EC 3.1.3.3). Catalysed by phosphoserine phosphatase: serB (LVW35_02450); phosphoserine / homoserine phosphotransferase: thrH (LVW35_21510).
  D-Glucose 1-phosphate <=> alpha-D-Glucose 6-phosphate (R00959, EC 5.4.2.2). Catalysed by phosphoglucomutase: pgm (LVW35_15155).
  Butanoyl-CoA <=> Crotonoyl-CoA. Butanoyl-CoA + FAD <=> FADH2 + Crotonoyl-CoA (R01175, EC 1.3.8.1). Catalysed by butyryl-CoA dehydrogenase: LVW35_14430.
  2-Deoxy-5-keto-D-gluconic acid <=> 2-Deoxy-5-keto-D-gluconic acid 6-phosphate. 2-Deoxy-5-keto-D-gluconic acid + ATP <=> 2-Deoxy-5-keto-D-gluconic acid 6-phosphate + ADP (R05661, EC 2.7.1.92). Catalysed by 5-dehydro-2-deoxygluconokinase: iolC (LVW35_11560).
  Pyridoxamine <=> Pyridoxal. Pyridoxamine + H2O + Oxygen <=> Pyridoxal + Ammonia + Hydrogen peroxide (R01710, EC 1.4.3.5). Catalysed by pyridoxamine 5'-phosphate oxidase: pdxH (LVW35_06440).
  Pyridoxine <=> Pyridoxal. Pyridoxine + Oxygen <=> Pyridoxal + Hydrogen peroxide (R01711, EC 1.4.3.5). Catalysed by pyridoxamine 5'-phosphate oxidase: pdxH.
  L-Homoserine <=> O-Phospho-L-homoserine. ATP + L-Homoserine <=> ADP + O-Phospho-L-homoserine (R01771, EC 2.7.1.39). Catalysed by phosphoserine / homoserine phosphotransferase: thrH.
  (S)-Lactaldehyde <=> (S)-Lactate. (S)-Lactaldehyde + NAD+ + H2O <=> (S)-Lactate + NADH + H+ (R01446, EC 1.2.1.22). Catalysed by lactaldehyde dehydrogenase / glycolaldehyde dehydrogenase: aldA.
  N-Succinyl-LL-2,6-diaminoheptanedioate <=> LL-2,6-Diaminoheptanedioate. N-Succinyl-LL-2,6-diaminoheptanedioate + H2O <=> Succinate + LL-2,6-Diaminoheptanedioate (R02734, EC 3.5.1.18). Catalysed by succinyl-diaminopimelate desuccinylase: dapE (LVW35_06090).
  LL-2,6-Diaminoheptanedioate <=> meso-2,6-Diaminoheptanedioate (R02735, EC 5.1.1.7). Catalysed by diaminopimelate epimerase: dapF (LVW35_27795).
  7-Methyl-3-oxo-6-octenoyl-CoA <=> 5-Methylhex-4-enoyl-CoA + Acetyl-CoA. 7-Methyl-3-oxo-6-octenoyl-CoA + CoA <=> 5-Methylhex-4-enoyl-CoA + Acetyl-CoA (R08091, EC 2.3.1.16). Catalysed by acetyl-CoA acyltransferase: LVW35_19840.
  (2E)-5-Methylhexa-2,4-dienoyl-CoA <=> 3-Hydroxy-5-methylhex-4-enoyl-CoA. (2E)-5-Methylhexa-2,4-dienoyl-CoA + H2O <=> 3-Hydroxy-5-methylhex-4-enoyl-CoA (R08093, EC 4.2.1.17). Catalysed by 3-hydroxyacyl-CoA dehydrogenase / enoyl-CoA hydratase / 3-hydroxybutyryl-CoA epimerase / enoyl-CoA isomerase: fadB.
  3-Hydroxy-5-methylhex-4-enoyl-CoA <=> 5-Methyl-3-oxo-4-hexenoyl-CoA. 3-Hydroxy-5-methylhex-4-enoyl-CoA + NAD+ <=> 5-Methyl-3-oxo-4-hexenoyl-CoA + NADH + H+ (R08094, EC 1.1.1.35). Catalysed by 3-hydroxyacyl-CoA dehydrogenase / enoyl-CoA hydratase / 3-hydroxybutyryl-CoA epimerase / enoyl-CoA isomerase: fadB.
  5-Methyl-3-oxo-4-hexenoyl-CoA <=> 3-Methylcrotonyl-CoA. 5-Methyl-3-oxo-4-hexenoyl-CoA + CoA <=> 3-Methylcrotonyl-CoA + Acetyl-CoA (R08095, EC 2.3.1.16). Catalysed by acetyl-CoA acyltransferase: LVW35_19840.
  O-Phospho-L-serine <=> 3-Phosphonooxypyruvate. O-Phospho-L-serine + 2-Oxoglutarate <=> 3-Phosphonooxypyruvate + L-Glutamate (R04173, EC 2.6.1.52). Catalysed by phosphoserine aminotransferase: serC (LVW35_07955).
  2,3,4,5-Tetrahydrodipicolinate <=> (2S,4S)-4-Hydroxy-2,3,4,5-tetrahydrodipicolinate. 2,3,4,5-Tetrahydrodipicolinate + NAD+ + H2O <=> (2S,4S)-4-Hydroxy-2,3,4,5-tetrahydrodipicolinate + NADH + H+ (R04198, EC 1.17.1.8). Catalysed by 4-hydroxy-tetrahydrodipicolinate reductase: dapB (LVW35_24505).
  2,3,4,5-Tetrahydrodipicolinate <=> (2S,4S)-4-Hydroxy-2,3,4,5-tetrahydrodipicolinate. 2,3,4,5-Tetrahydrodipicolinate + NADP+ + H2O <=> (2S,4S)-4-Hydroxy-2,3,4,5-tetrahydrodipicolinate + NADPH + H+ (R04199, EC 1.17.1.8). Catalysed by 4-hydroxy-tetrahydrodipicolinate reductase: dapB.
  2,3,4,5-Tetrahydrodipicolinate <=> N-Succinyl-2-L-amino-6-oxoheptanedioate. Succinyl-CoA + 2,3,4,5-Tetrahydrodipicolinate + H2O <=> CoA + N-Succinyl-2-L-amino-6-oxoheptanedioate (R04365, EC 2.3.1.117). Catalysed by 2,3,4,5-tetrahydropyridine-2,6-dicarboxylate N-succinyltransferase: dapD (LVW35_06115).
  Benzoylacetyl-CoA <=> Benzoyl-CoA. Benzoylacetyl-CoA + CoA <=> Benzoyl-CoA + Acetyl-CoA (R05506, EC 2.3.1.16). Catalysed by acetyl-CoA acyltransferase: LVW35_19840.
  4-Chlorocatechol <=> 3-Chloro-cis,cis-muconate. 4-Chlorocatechol + Oxygen <=> 3-Chloro-cis,cis-muconate (R04258, EC 1.13.11.1). Catalysed by catechol 1,2-dioxygenase: catA.
  3-Fluorocatechol <=> 2-Fluoro-cis,cis-muconate. 3-Fluorocatechol + Oxygen <=> 2-Fluoro-cis,cis-muconate (R08114, EC 1.13.11.1). Catalysed by catechol 1,2-dioxygenase: catA.
  4-Fluorocatechol <=> 3-Fluoro-cis,cis-muconate. 4-Fluorocatechol + Oxygen <=> 3-Fluoro-cis,cis-muconate (R08115, EC 1.13.11.1). Catalysed by catechol 1,2-dioxygenase: catA.
  Tetrachlorocatechol <=> Tetrachloro-cis,cis-muconate. Tetrachlorocatechol + Oxygen <=> Tetrachloro-cis,cis-muconate (R09134, EC 1.13.11.1). Catalysed by catechol 1,2-dioxygenase: catA.
  3,24-Dioxocholest-4-en-26-oyl-CoA <=> 3-Oxochol-4-en-24-oyl-CoA. 3,24-Dioxocholest-4-en-26-oyl-CoA + CoA <=> 3-Oxochol-4-en-24-oyl-CoA + Propanoyl-CoA (R13467, EC 2.3.1.16). Catalysed by acetyl-CoA acyltransferase: LVW35_19840.
  3,22-Dioxochol-4-en-24-oyl-CoA <=> 3-Oxopregnene-20-carboxyl-CoA. 3,22-Dioxochol-4-en-24-oyl-CoA + CoA <=> 3-Oxopregnene-20-carboxyl-CoA + Acetyl-CoA (R13471, EC 2.3.1.16). Catalysed by acetyl-CoA acyltransferase: LVW35_19840.
  3-[(3aS,4S,5R,7aS)-5-Hydroxy-7a-methyl-1-oxooctahydro-1H-inden-4-yl]-3-oxopropanoyl-CoA <=> (3aS,4S,5R,7aS)-5-Hydroxy-7a-methyl-1-oxooctahydro-1H-indene-4-carboxyl-CoA + Acetyl-CoA. 3-[(3aS,4S,5R,7aS)-5-Hydroxy-7a-methyl-1-oxooctahydro-1H-inden-4-yl]-3-oxopropanoyl-CoA + CoA <=> (3aS,4S,5R,7aS)-5-Hydroxy-7a-methyl-1-oxooctahydro-1H-indene-4-carboxyl-CoA + Acetyl-CoA (R13479, EC 2.3.1.16). Catalysed by acetyl-CoA acyltransferase: LVW35_19840.
  9-Carboxy-6-methyl-3,7-dioxononanoyl-CoA <=> 7-Carboxy-4-methyl-5-oxoheptanoyl-CoA. 9-Carboxy-6-methyl-3,7-dioxononanoyl-CoA + CoA <=> 7-Carboxy-4-methyl-5-oxoheptanoyl-CoA + Acetyl-CoA (R13483, EC 2.3.1.16). Catalysed by acetyl-CoA acyltransferase: LVW35_19840.

Other genes on the map
  prpB (LVW35_21470): methylisocitrate lyase [K03417; EC 4.1.3.30]
  fdx (LVW35_23615): ferredoxin, 2Fe-2S [K04755]
  sfnG (LVW35_12305): dimethylsulfone monooxygenase [K17228; EC 1.14.14.35]

Modules complete in this genome
  Pentose phosphate pathway, oxidative phase, glucose-6P => ribulose-5P (M00006)
  Pentose phosphate pathway, non-oxidative phase, fructose-6P => ribose-5P (M00007)
  Methylcitrate cycle (M00982)
